Path2Models BMID000000142210: Selenocompound metabolism
Organism: Pantoea ananatis (strain AJ13355)
12 reactions and 14 genes.
The model assigns no subsystems; reactions are grouped by the KEGG pathway of their KEGG reaction, so a group may be only a fragment of its pathway. Arrows are two-way because the pipeline did not curate directions.

- 2 H(+) + 3 H2O + 3 NADP(+) + hydrogen selenide ⇌ 5 H(+) + selenous acid + 3 NADPH in the intracellular. Hydrogen selenide:NADP+ oxidoreductase (EC 1.8.1.2, 1.8.1.9), encoded by PAJ_0662.
- H(+) + L-alanine zwitterion + an oxidized electron acceptor + hydrogen selenide ⇌ AH2 + L-selenocysteine zwitterion in the intracellular. L-selenocysteine selenide-lyase (L-alanine-forming) (EC 4.4.1.16), encoded by PAJ_1065.
- H(+) + O-phosphonato-L-homoserine(2-) + L-selenocysteine zwitterion ⇌ H(+) + L-selenocystathionine + phosphate in the intracellular. O-phosphorylhomoserine:selenocysteine Se-(3-amino-3-carboxypropyl)transferase (EC 2.5.1.-, 2.5.1.48), encoded by PAJ_3067.
- H(+) + L-selenocystathionine + succinate(2-) ⇌ L-selenocysteine zwitterion + O-succinyl-L-homoserinate(1-) in the intracellular. O4-succinyl-L-homoserine:L-selenocysteine Se-(3-amino-3-carboxypropyl)transferase (EC 2.5.1.48), encoded by PAJ_3067.
- 2 H(+) + NH4(+) + pyruvate + selenohomocysteine ⇌ 2 H(+) + L-selenocystathionine + H2O in the intracellular. Selenocystathionine L-homocysteine-lyase (deaminating) (EC 4.4.1.8), encoded by PAJ_1529 or PAJ_2597.
- 2 H(+) + selenic acid + ATP ⇌ 2 H(+) + diphosphate(3-) + adenosine 5'-phosphoselenate in the intracellular. ATP:selenate adenylyltransferase (EC 2.7.7.4), encoded by PAJ_2327 or PAJ_2328.
- diphosphate(3-) + AMP + Sem-tRNA(Met) ⇌ L-selenomethionine + ATP + tRNA(Met) in the intracellular. Selenomethionine:tRNAMet ligase (AMP-forming) (EC 6.1.1.10), encoded by PAJ_1827.
- NH4(+) + 2-oxobutanoate + methylselenol ⇌ L-selenomethionine + H2O in the intracellular. Selenomethionine methanethiol-lyase (deaminating) (EC 4.4.1.1, 4.4.1.11), encoded by PAJ_0107.
- 5 H(+) + L-selenomethionine + tetrahydropteroyltri-L-glutamate(4-) ⇌ 5 H(+) + selenohomocysteine + 5-methyltetrahydropteroyltri-L-glutamate(4-) in the intracellular. 5-methyltetrahydropteroyltri-L-glutamate:L-selenohomocysteine Se-methyltransferase (EC 2.1.1.13, 2.1.1.14), encoded by PAJ_0281 or PAJ_0967 or PAJ_3346 or PAJ_3401.
- H2O + Se-methyl-L-selenocysteine zwitterion ⇌ NH4(+) + pyruvate + methylselenol in the intracellular. Se-methyl-L-selenocysteine methaneselenol-lyase (deaminating; pyruvate-forming) (EC 4.4.1.16), encoded by PAJ_1065.
- 2 H2O + 2 NADP(+) + methylselenol ⇌ 2 H(+) + Methylselenic acid + 2 NADPH in the intracellular. methaneselenol:NADP+ oxidoreductase (EC 1.8.1.9), encoded by PAJ_0662.
- H(+) + phosphate + L-selenocysteinyl-tRNA(Sec) ⇌ selenophosphate + L-seryl-tRNA(Sec) in the intracellular. selenophosphate:L-seryl-tRNASec selenium transferase (EC 2.9.1.1), encoded by PAJ_2715.

Genes: PAJ_0662, PAJ_0107, PAJ_1827, PAJ_3067, PAJ_1065, PAJ_2327, PAJ_2328, PAJ_2715, PAJ_1529, PAJ_2597, PAJ_0281, PAJ_0967, PAJ_3346, PAJ_3401